Cardiolipin Biosynthesis CL(18:0/22:6(4Z,7Z,10Z,13Z,16Z,19Z)/22:6(4Z,7Z,10Z,13Z,16Z,19Z)/18:2(9Z,12Z)) (SMP0069868, PW070882)

Organism: Mus musculus
Category: Metabolite Pathway / Metabolic
Propagated by homology from SMP0028411

Summary:
Cardiolipin (CL) is an important component of the inner mitochondrial membrane where it constitutes about 20% of the total lipid composition. It is essential for the optimal function of numerous enzymes that are involved in mitochondrial energy metabolism (Wikipedia). Cardiolipin biosynthesis occurs mainly in the mitochondria, but there also exists an alternative synthesis route for CDP-diacylglycerol that takes place in the endoplasmic reticulum. This second route may supplement this pathway. All membrane-localized enzymes are coloured dark green in the image. First, dihydroxyacetone phosphate (or glycerone phosphate) from glycolysis is used by the cytosolic enzyme glycerol-3-phosphate dehydrogenase [NAD(+)] to synthesize sn-glycerol 3-phosphate. Second, the mitochondrial outer membrane enzyme glycerol-3-phosphate acyltransferase esterifies an acyl-group to the sn-1 position of sn-glycerol 3-phosphate to form 1-acyl-sn-glycerol 3-phosphate (lysophosphatidic acid or LPA). Third, the enzyme 1-acyl-sn-glycerol-3-phosphate acyltransferase converts LPA into phosphatidic acid (PA or 1,2-diacyl-sn-glycerol 3-phosphate) by esterifying an acyl-group to the sn-2 position of the glycerol backbone. PA is then transferred to the inner mitochondrial membrane to continue cardiolipin synthesis. Fourth, magnesium-dependent phosphatidate cytidylyltransferase catalyzes the conversion of PA into CDP-diacylglycerol. Fifth, CDP-diacylglycerol--glycerol-3-phosphate 3-phosphatidyltransferase synthesizes phosphatidylglycerophosphate (PGP). Sixth, phosphatidylglycerophosphatase and protein-tyrosine phosphatase dephosphorylates PGP to form phosphatidylglycerol (PG). Last, cardiolipin synthase catalyzes the synthesis of cardiolipin by transferring a phosphatidyl group from a second CDP-diacylglycerol to PG. It requires a divalent metal cation cofactor.

Reactions and transport:
1. NADH + Dihydroxyacetone phosphate + Hydrogen Ion => NAD + Glycerol 3-phosphate; catalyst: Glycerol-3-phosphate dehydrogenase [NAD(+)], cytoplasmic (Gpd1)
2. Stearoyl-CoA + Glycerol 3-phosphate => Coenzyme A + LPA(18:0/0:0); catalyst: Glycerol-3-phosphate acyltransferase 1, mitochondrial (Gpam)
3. Docosahexaenoyl-CoA + LPA(18:0/0:0) => Coenzyme A + PA(18:0/22:6(4Z,7Z,10Z,13Z,16Z,19Z)); catalyst: 1-acyl-sn-glycerol-3-phosphate acyltransferase epsilon (Agpat5)
4. Transport: PA(18:0/22:6(4Z,7Z,10Z,13Z,16Z,19Z)) [Mitochondrial Outer Membrane] => PA(18:0/22:6(4Z,7Z,10Z,13Z,16Z,19Z)) [Mitochondrial Inner Membrane]
5. Cytidine triphosphate + PA(18:0/22:6(4Z,7Z,10Z,13Z,16Z,19Z)) => CDP-DG(18:0/22:6(4Z,7Z,10Z,13Z,16Z,19Z)) + Pyrophosphate; catalyst: Phosphatidate cytidylyltransferase 2 (Cds2); EC 2.7.7.41
6. CDP-DG(18:0/22:6(4Z,7Z,10Z,13Z,16Z,19Z)) + Glycerol 3-phosphate => Cytidine monophosphate + PGP(18:0/22:6(4Z,7Z,10Z,13Z,16Z,19Z)); catalyst: CDP-diacylglycerol--glycerol-3-phosphate 3-phosphatidyltransferase, mitochondrial (Pgs1); EC 2.7.8.5
7. Water + PGP(18:0/22:6(4Z,7Z,10Z,13Z,16Z,19Z)) => PG(18:0/22:6(4Z,7Z,10Z,13Z,16Z,19Z)) + Phosphate; catalyst: Phosphatidylglycerophosphatase and protein-tyrosine phosphatase 1 (Ptpmt1)
8. PG(18:0/22:6(4Z,7Z,10Z,13Z,16Z,19Z)) + CDP-DG(22:6(4Z,7Z,10Z,13Z,16Z,19Z)/18:2(9Z,12Z)) => Cytidine monophosphate + CL(18:0/22:6(4Z,7Z,10Z,13Z,16Z,19Z)/22:6(4Z,7Z,10Z,13Z,16Z,19Z)/18:2(9Z,12Z)); catalyst: Cardiolipin synthase (CMP-forming) (Crls1)

Linked pathways:
Glycolysis via Dihydroxyacetone phosphate

Proteins:
Glycerol-3-phosphate acyltransferase 1, mitochondrial (Gpam, Q61586); Phosphatidylglycerophosphatase and protein-tyrosine phosphatase 1 (Ptpmt1, Q66GT5); CDP-diacylglycerol--glycerol-3-phosphate 3-phosphatidyltransferase, mitochondrial (Pgs1, Q8BHF7); Phosphatidate cytidylyltransferase 2 (Cds2, Q99L43); 1-acyl-sn-glycerol-3-phosphate acyltransferase epsilon (Agpat5, Q9D1E8); Cardiolipin synthase (CMP-forming) (Crls1, Q80ZM8); Glycerol-3-phosphate dehydrogenase [NAD(+)], cytoplasmic (Gpd1, P13707)

Metabolites:
CDP-DG(18:0/22:6(4Z,7Z,10Z,13Z,16Z,19Z)); CDP-DG(22:6(4Z,7Z,10Z,13Z,16Z,19Z)/18:2(9Z,12Z)); CL(18:0/22:6(4Z,7Z,10Z,13Z,16Z,19Z)/22:6(4Z,7Z,10Z,13Z,16Z,19Z)/18:2(9Z,12Z)); Coenzyme A; Cytidine monophosphate; Cytidine triphosphate; Dihydroxyacetone phosphate; Docosahexaenoyl-CoA; Glycerol 3-phosphate; Hydrogen Ion; LPA(18:0/0:0); NAD; NADH; PA(18:0/22:6(4Z,7Z,10Z,13Z,16Z,19Z)); PG(18:0/22:6(4Z,7Z,10Z,13Z,16Z,19Z)); PGP(18:0/22:6(4Z,7Z,10Z,13Z,16Z,19Z)); Phosphate; Pyrophosphate; Stearoyl-CoA; Water